Biosynthesis of nucleotide sugars - Pseudomonas sp. SGAir0191
KEGG pathway pssg01250
Organism: Pseudomonas sp. SGAir0191
Derived from the reference map by orthology, which does not show that the pathway is active here.
Only part of this genome's gene assignments is listed here.
Class: Pathway map

UDP-GlcNAc biosynthesis, prokaryotes, Fru-6P => UDP-GlcNAc (module M00909, complete in this genome):
1. D-Fructose 6-phosphate => D-Glucosamine 6-phosphate. Reaction R00768.
2. D-Glucosamine 6-phosphate => alpha-D-Glucosamine 1-phosphate. Reaction R02060.
3. alpha-D-Glucosamine 1-phosphate => N-Acetyl-alpha-D-glucosamine 1-phosphate. Acetyl-CoA + alpha-D-Glucosamine 1-phosphate <=> CoA + N-Acetyl-alpha-D-glucosamine 1-phosphate (R05332, EC 2.3.1.157). Catalysed by bifunctional UDP-N-acetylglucosamine pyrophosphorylase / glucosamine-1-phosphate N-acetyltransferase: glmU (CWR53_22780).
4. N-Acetyl-alpha-D-glucosamine 1-phosphate => UDP-N-acetyl-alpha-D-glucosamine. UTP + N-Acetyl-alpha-D-glucosamine 1-phosphate <=> Diphosphate + UDP-N-acetyl-alpha-D-glucosamine (R00416, EC 2.7.7.23). Catalysed by bifunctional UDP-N-acetylglucosamine pyrophosphorylase / glucosamine-1-phosphate N-acetyltransferase: glmU.

Modules complete in this genome:
  UDP-GlcNAc biosynthesis, prokaryotes, Fru-6P => UDP-GlcNAc (M00909)
  UDP-MurNAc biosynthesis, Fru-6P => UDP-MurNAc (M00995)
